KBase model GCF_000013005.1: Inorganic Ion Transport and Metabolism
Organism: Erythrobacter litoralis HTCC2594
5 reactions and 7 genes.
The model file names no subsystems; reactions are grouped by the subsystem or pathway that their identifiers have in BiGG, VMH, KEGG or MetaCyc, so a group may be only a fragment of its pathway.

- H2O [cytosol] + ATP [cytosol] + Cd2+ [cytosol] → ADP [cytosol] + Phosphate [cytosol] + H+ [cytosol] + Cd2+ [extracellular space]. Cadmium-translocating P-type ATPase (EC 3.6.3.3, 3.6.3.46, 3.A.3.-.-), encoded by EL2594_RS04465 and EL2594_RS04375.
- H2O [cytosol] + ATP [cytosol] + Fe2+ [extracellular space] → ADP [cytosol] + Phosphate [cytosol] + H+ [cytosol] + Fe2+ [cytosol]. iron (II) transport via ABC system, encoded by EL2594_RS00185.
- H2O [cytosol] + ATP [cytosol] + Phosphate [extracellular space] ⇌ ADP [cytosol] + 2 Phosphate [cytosol] + H+ [cytosol]. phosphate-transporting ATPase (EC 3.6.3.27, 3.A.1.7.-, 7.3.2.1), encoded by EL2594_RS05360 and EL2594_RS05355 and EL2594_RS11675 and EL2594_RS05365.
- H2O [cytosol] + ATP [cytosol] + fe3 [extracellular space] → ADP [cytosol] + Phosphate [cytosol] + H+ [cytosol] + fe3 [cytosol]. ATP phosphohydrolase (ferric-ion-transporting) (EC 3.6.3.30, 7.2.2.e), no gene assigned.
- H2O [cytosol] + ATP [cytosol] + Hg2+ [cytosol] → ADP [cytosol] + Phosphate [cytosol] + H+ [cytosol] + Hg2+ [extracellular space]. Mercury (Hg+2) ABC transporter, encoded by EL2594_RS04465 and EL2594_RS04375.